Brevinemataceae_MAG_02__testmultiplegenomes_RAST_fbamodel_SEED_model (TheMEMOLab/SalmonMicrobialGenomeAtlas_SMGA): Porphyrin and chlorophyll metabolism
Organism: an organism or community that the file does not name
14 reactions and 1 gene.
The model file names no subsystems; reactions are grouped by the subsystem or pathway that their identifiers have in BiGG, VMH, KEGG or MetaCyc, so a group may be only a fragment of its pathway.

- ATP + H+ + Cob(I)yrinate diamide -> Triphosphate + Adenosyl cobyrinate diamide in the cytosol_0. ATP:cob(I)yrinic acid-a,c-diamide Cobeta-adenosyltransferase (EC 2.5.1.17), encoded by Brevinemataceae_MAG_02__testmultiplegenomes.RAST.CDS.848.
- ATP + H+ + Cobinamide -> Triphosphate + Adenosyl cobinamide in the cytosol_0. ATP:cobinamide Cobeta-adenosyltransferase (EC 2.5.1.17), encoded by Brevinemataceae_MAG_02__testmultiplegenomes.RAST.CDS.848 or Brevinemataceae_MAG_02__testmultiplegenomes.RAST.CDS.848.
- ATP + Adenosyl cobinamide -> ADP + H+ + Adenosyl cobinamide phosphate in the cytosol_0. Adenosyl cobinamide kinase (EC 2.7.1.156), encoded by unknown gene.
- GTP + Adenosyl cobinamide phosphate -> PPi + Adenosylcobinamide-GDP + H+ in the cytosol_0. Adenosyl cobinamide phosphate guanyltransferase (EC 2.7.7.62), encoded by unknown gene.
- Adenosylcobinamide-GDP + alpha-Ribazole -> H+ + Calomide + GMP in the cytosol_0. Adenosylcobalamin 5'-phosphate synthase (EC 2.7.8.26), encoded by unknown gene.
- ATP + Cbl -> Calomide + Triphosphate in the cytosol_0. ATP:cob(I)alamin Co-beta-adenosyltransferase (EC 2.5.1.17), encoded by Brevinemataceae_MAG_02__testmultiplegenomes.RAST.CDS.848.
- 2 5-Aminolevulinate -> Porphobilinogen + H+ + 2 H2O in the cytosol_0. 5 aminolevulinate hydro lyase adding 5 aminolevulinate and cyclizing porphobilinogen forming (EC 4.2.1.24), encoded by unknown gene.
- H2O + 4 Porphobilinogen -> Hydroxymethylbilane + 4 NH3 in the cytosol_0. porphobilinogen 4 2 carboxyethyl 3 carboxymethylpyrrol 2 ylmethyltransferase hydrolysing (EC 2.5.1.61, 4.3.1.8), encoded by unknown gene.
- Hydroxymethylbilane -> UroporphyrinogenIII + H2O in the cytosol_0. Hydroxymethylbilane hydro-lyase(cyclizing) (EC 4.2.1.75), encoded by unknown gene.
- UroporphyrinogenIII + 2 S-Adenosyl-L-methionine -> 2 S-Adenosyl-homocysteine + H+ + Precorrin 2 in the cytosol_0. S-Adenosyl-L-methionine:uroporphyrin-III C-methyltransferase (EC 2.1.1.107), encoded by unknown gene.
- NAD + Precorrin 2 -> 2 H+ + Sirohydrochlorin + NADH in the cytosol_0. S-Adenosyl-L-methionine:uroporphyrin-III C-methyltransferase (EC 1.3.1.76), encoded by unknown gene.
- Fe2+ + Sirohydrochlorin -> Siroheme + 2 H+ in the cytosol_0. S-Adenosyl-L-methionine:uroporphyrin-III C-methyltransferase (EC 4.99.1.4), encoded by unknown gene.
- Nicotinate ribonucleotide + Dimethylbenzimidazole -> alpha-Ribazole 5'-phosphate + Niacin + H+ in the cytosol_0. Nicotinate nucleotide dimethylbenzimidazole phospho D ribosyltransferase (EC 2.4.2.21), encoded by unknown gene.
- alpha-Ribazole 5'-phosphate + H2O -> Phosphate + alpha-Ribazole in the cytosol_0. alpha-ribazole 5-phosphate phosphatase (EC 3.1.3.73), encoded by unknown gene.